Cardiolipin Biosynthesis CL(15:0/i-16:0/20:0/24:0) (SMP0205206)

Organism: Homo sapiens
Category: Metabolic

Description
Cardiolipin (CL) is an important component of the inner mitochondrial membrane where it constitutes about 20% of the total lipid composition. It is essential for the optimal function of numerous enzymes that are involved in mitochondrial energy metabolism (Wikipedia). Cardiolipin biosynthesis occurs mainly in the mitochondria, but there also exists an alternative synthesis route for CDP-diacylglycerol that takes place in the endoplasmic reticulum. This second route may supplement this pathway. All membrane-localized enzymes are coloured dark green in the image. First, dihydroxyacetone phosphate (or glycerone phosphate) from glycolysis is used by the cytosolic enzyme glycerol-3-phosphate dehydrogenase [NAD(+)] to synthesize sn-glycerol 3-phosphate. Second, the mitochondrial outer membrane enzyme glycerol-3-phosphate acyltransferase esterifies an acyl-group to the sn-1 position of sn-glycerol 3-phosphate to form 1-acyl-sn-glycerol 3-phosphate (lysophosphatidic acid or LPA). Third, the enzyme 1-acyl-sn-glycerol-3-phosphate acyltransferase converts LPA into phosphatidic acid (PA or 1,2-diacyl-sn-glycerol 3-phosphate) by esterifying an acyl-group to the sn-2 position of the glycerol backbone. PA is then transferred to the inner mitochondrial membrane to continue cardiolipin synthesis. Fourth, magnesium-dependent phosphatidate cytidylyltransferase catalyzes the conversion of PA into CDP-diacylglycerol. Fifth, CDP-diacylglycerol--glycerol-3-phosphate 3-phosphatidyltransferase synthesizes phosphatidylglycerophosphate (PGP). Sixth, phosphatidylglycerophosphatase and protein-tyrosine phosphatase dephosphorylates PGP to form phosphatidylglycerol (PG). Last, cardiolipin synthase catalyzes the synthesis of cardiolipin by transferring a phosphatidyl group from a second CDP-diacylglycerol to PG. It requires a divalent metal cation cofactor.

Reactions among these elements
1. Dihydroxyacetone phosphate + NADH => Glycerol 3-phosphate + NAD; catalysed by Glycerol-3-phosphate dehydrogenase [NAD(+)], cytoplasmic (GPD1)
2. Pentadecanoyl-CoA + Glycerol 3-phosphate => Coenzyme A + LysoPA(15:0/0:0); catalysed by Glycerol-3-phosphate acyltransferase (GPAM), glycerol-3-phosphate acyltransferase

Proteins
Glycerol-3-phosphate dehydrogenase [NAD(+)], cytoplasmic (GPD1, P21695); 1-Acyl-sn-glycerol-3-phosphate acyltransferase epsilon (AGPAT5, Q9NUQ2); Phosphatidate cytidylyltransferase 2 (CDS2, O95674); CDP-diacylglycerol--glycerol-3-phosphate 3-phosphatidyltransferase, mitochondrial (PGS1, Q32NB8); Phosphatidylglycerophosphatase and protein-tyrosine phosphatase 1 (PTPMT1, Q8WUK0); Cardiolipin synthase (CRLS1, Q9UJA2); Glycerol-3-phosphate acyltransferase

Genes in the diagram
GPAM

Metabolites
CDP-DG(20:0/24:0); Coenzyme A; Cytidine monophosphate; Cytidine triphosphate; Dihydroxyacetone phosphate; Glycerol 3-phosphate; Hydrogen Ion; Isohexadecanoyl-CoA; LysoPA(15:0/0:0); NAD; NADH; Pentadecanoyl-CoA; PG(16:0/16:0); Phosphate; Pyrophosphate; Water

References
PMID 16678169, PMID 21173190, PMID 22409430, PMID 18238778, PMID 24549054, PMID 7772607, PMID 14702039, PMID 17974005